One subsystem of bin25_IDBA_re-assembly_contigs.fa_assembly.RAST.mdl (vicru93/Community-scale-metabolic-modelling-in-AD), a genome-scale metabolic model of an organism or community that the file does not name: 63 reactions and 70 genes.
The model file names no subsystems; reactions are grouped by the subsystem or pathway that their identifiers have in BiGG, VMH, KEGG or MetaCyc, so a group may be only a fragment of its pathway.

1. XTP pyrophosphohydrolase, EC 3.6.1.66, 3.6.1.19, 3.6.1.-
   H2O + XTP -> PPi + 2 H+ + XMP  (cytosol)
   Genes: bin25_IDBA_re-assembly_contigs.fa_assembly.RAST.CDS.80

2. Xanthosine-5'-phosphate:L-glutamine amido-ligase (AMP-forming), EC 6.3.5.2
   H2O + ATP + L-Glutamine + XMP -> PPi + AMP + L-Glutamate + 3 H+ + GMP  (cytosol)
   Genes: (bin25_IDBA_re-assembly_contigs.fa_assembly.RAST.CDS.1512 and bin25_IDBA_re-assembly_contigs.fa_assembly.RAST.CDS.2403) or (bin25_IDBA_re-assembly_contigs.fa_assembly.RAST.CDS.1512 and bin25_IDBA_re-assembly_contigs.fa_assembly.RAST.CDS.2403)

3. Guanosine 5'-monophosphate phosphohydrolase, EC 3.1.3.5
   H2O + GMP -> Phosphate + Guanosine  (cytosol)
   Genes: (bin25_IDBA_re-assembly_contigs.fa_assembly.RAST.CDS.1626 and bin25_IDBA_re-assembly_contigs.fa_assembly.RAST.CDS.1626_mRNA and bin25_IDBA_re-assembly_contigs.fa_assembly.RAST.CDS.661 and bin25_IDBA_re-assembly_contigs.fa_assembly.RAST.CDS.1829_mRNA and bin25_IDBA_re-assembly_contigs.fa_assembly.RAST.CDS.1817 and bin25_IDBA_re-assembly_contigs.fa_assembly.RAST.CDS.1828 and bin25_IDBA_re-assembly_contigs.fa_assembly.RAST.CDS.1829 and bin25_IDBA_re-assembly_contigs.fa_assembly.RAST.CDS.1828_mRNA and bin25_IDBA_re-assembly_contigs.fa_assembly.RAST.CDS.1817_mRNA) or (bin25_IDBA_re-assembly_contigs.fa_assembly.RAST.CDS.73_mRNA and bin25_IDBA_re-assembly_contigs.fa_assembly.RAST.CDS.73)

4. guanosine:phosphate alpha-D-ribosyltransferase, EC 2.4.2.1, 2.4.2.15
   Phosphate + Guanosine <-> Guanine + Ribose 1-phosphate  (cytosol)
   Genes: bin25_IDBA_re-assembly_contigs.fa_assembly.RAST.CDS.1310_mRNA and bin25_IDBA_re-assembly_contigs.fa_assembly.RAST.CDS.2521 and bin25_IDBA_re-assembly_contigs.fa_assembly.RAST.CDS.1911_mRNA and bin25_IDBA_re-assembly_contigs.fa_assembly.RAST.CDS.2521_mRNA and bin25_IDBA_re-assembly_contigs.fa_assembly.RAST.CDS.1911 and bin25_IDBA_re-assembly_contigs.fa_assembly.RAST.CDS.1310

5. GMP:diphosphate 5-phospho-alpha-D-ribosyltransferase, EC 2.4.2.8, 2.4.2.22, 2.4.2.7
   PRPP + Guanine -> PPi + H+ + GMP  (cytosol)
   Genes: bin25_IDBA_re-assembly_contigs.fa_assembly.RAST.CDS.302_mRNA and bin25_IDBA_re-assembly_contigs.fa_assembly.RAST.CDS.302

6. ATP:GMP phosphotransferase, EC 2.7.4.8
   ATP + H+ + GMP <-> ADP + GDP  (cytosol)
   Genes: bin25_IDBA_re-assembly_contigs.fa_assembly.RAST.CDS.1700_mRNA and bin25_IDBA_re-assembly_contigs.fa_assembly.RAST.CDS.1700

7. Deoxyguanosine:orthophosphate ribosyltransferase, EC 2.4.2.1, 2.4.2.4
   Phosphate + Deoxyguanosine <-> Guanine + deoxyribose-1-phosphate  (cytosol)
   Genes: bin25_IDBA_re-assembly_contigs.fa_assembly.RAST.CDS.1310_mRNA and bin25_IDBA_re-assembly_contigs.fa_assembly.RAST.CDS.2521 and bin25_IDBA_re-assembly_contigs.fa_assembly.RAST.CDS.1911_mRNA and bin25_IDBA_re-assembly_contigs.fa_assembly.RAST.CDS.2521_mRNA and bin25_IDBA_re-assembly_contigs.fa_assembly.RAST.CDS.1911 and bin25_IDBA_re-assembly_contigs.fa_assembly.RAST.CDS.1310

8. Deoxyadenosine:orthophosphate ribosyltransferase, EC 2.4.2.1
   Phosphate + Deoxyadenosine <-> Adenine + deoxyribose-1-phosphate  (cytosol)
   Genes: bin25_IDBA_re-assembly_contigs.fa_assembly.RAST.CDS.1310_mRNA and bin25_IDBA_re-assembly_contigs.fa_assembly.RAST.CDS.2521 and bin25_IDBA_re-assembly_contigs.fa_assembly.RAST.CDS.1911_mRNA and bin25_IDBA_re-assembly_contigs.fa_assembly.RAST.CDS.2521_mRNA and bin25_IDBA_re-assembly_contigs.fa_assembly.RAST.CDS.1911 and bin25_IDBA_re-assembly_contigs.fa_assembly.RAST.CDS.1310

9. AMP phosphoribohydrolase, EC 3.2.2.4
   H2O + AMP <-> ribose-5-phosphate + Adenine  (cytosol)
   Genes: bin25_IDBA_re-assembly_contigs.fa_assembly.RAST.CDS.1208 and bin25_IDBA_re-assembly_contigs.fa_assembly.RAST.CDS.1208_mRNA

10. AMP:diphosphate phospho-D-ribosyltransferase, EC 2.4.2.8, 2.4.2.7
   PRPP + Adenine -> PPi + AMP + H+  (cytosol)
   Genes: bin25_IDBA_re-assembly_contigs.fa_assembly.RAST.CDS.737 and bin25_IDBA_re-assembly_contigs.fa_assembly.RAST.CDS.737_mRNA

11. Adenosine:phosphate alpha-D-ribosyltransferase, EC 2.4.2.1
   Phosphate + Adenosine <-> Adenine + Ribose 1-phosphate  (cytosol)
   Genes: bin25_IDBA_re-assembly_contigs.fa_assembly.RAST.CDS.1310_mRNA and bin25_IDBA_re-assembly_contigs.fa_assembly.RAST.CDS.2521 and bin25_IDBA_re-assembly_contigs.fa_assembly.RAST.CDS.1911_mRNA and bin25_IDBA_re-assembly_contigs.fa_assembly.RAST.CDS.2521_mRNA and bin25_IDBA_re-assembly_contigs.fa_assembly.RAST.CDS.1911 and bin25_IDBA_re-assembly_contigs.fa_assembly.RAST.CDS.1310

12. inosine:phosphate alpha-D-ribosyltransferase, EC 2.4.2.1, 2.4.2.15
   Phosphate + Inosine <-> HYXN + Ribose 1-phosphate  (cytosol)
   Genes: bin25_IDBA_re-assembly_contigs.fa_assembly.RAST.CDS.1310_mRNA and bin25_IDBA_re-assembly_contigs.fa_assembly.RAST.CDS.2521 and bin25_IDBA_re-assembly_contigs.fa_assembly.RAST.CDS.1911_mRNA and bin25_IDBA_re-assembly_contigs.fa_assembly.RAST.CDS.2521_mRNA and bin25_IDBA_re-assembly_contigs.fa_assembly.RAST.CDS.1911 and bin25_IDBA_re-assembly_contigs.fa_assembly.RAST.CDS.1310

13. IMP:diphosphate phospho-D-ribosyltransferase, EC 2.4.2.8
   PRPP + HYXN -> PPi + H+ + IMP  (cytosol)
   Genes: bin25_IDBA_re-assembly_contigs.fa_assembly.RAST.CDS.302_mRNA and bin25_IDBA_re-assembly_contigs.fa_assembly.RAST.CDS.302

14. IMP:L-aspartate ligase (GDP-forming), EC 6.3.4.4
   GTP + L-Aspartate + IMP -> Phosphate + GDP + 2 H+ + Adenylosuccinate  (cytosol)
   Genes: bin25_IDBA_re-assembly_contigs.fa_assembly.RAST.CDS.716_mRNA and bin25_IDBA_re-assembly_contigs.fa_assembly.RAST.CDS.716

15. N6-(1,2-dicarboxyethyl)AMP AMP-lyase (fumarate-forming), EC 4.3.2.2
   Adenylosuccinate <-> AMP + Fumarate  (cytosol)
   Genes: bin25_IDBA_re-assembly_contigs.fa_assembly.RAST.CDS.2315 or bin25_IDBA_re-assembly_contigs.fa_assembly.RAST.CDS.2315

16. 1-(5'-Phosphoribosyl)-5-amino-4-(N-succinocarboxamide)-imidazole AMP-lyase, EC 4.3.2.2
   SAICAR <-> H+ + Fumarate + AICAR  (cytosol)
   Genes: bin25_IDBA_re-assembly_contigs.fa_assembly.RAST.CDS.2315

17. 1-(5'-Phosphoribosyl)-5-amino-4-imidazolecarboxamide:pyrophosphate phosphoribosyltransferase, EC 2.4.2.7
   PPi + H+ + AICAR <-> PRPP + 5-Amino-4-imidazolecarboxyamide  (cytosol)
   Genes: bin25_IDBA_re-assembly_contigs.fa_assembly.RAST.CDS.737 and bin25_IDBA_re-assembly_contigs.fa_assembly.RAST.CDS.737_mRNA

18. 5-phosphoribosylamine:diphosphate phospho-alpha-D-ribosyltransferase (glutamate-amidating), EC 2.4.2.14
   H2O + L-Glutamine + PRPP -> PPi + L-Glutamate + H+ + 5-Phosphoribosylamine  (cytosol)
   Genes: bin25_IDBA_re-assembly_contigs.fa_assembly.RAST.CDS.1258 and bin25_IDBA_re-assembly_contigs.fa_assembly.RAST.CDS.1258_mRNA

19. 5-Phospho-D-ribosylamine:glycine ligase (ADP-forming), EC 6.3.4.13
   ATP + Glycine + 5-Phosphoribosylamine -> ADP + Phosphate + H+ + GAR  (cytosol)
   Genes: bin25_IDBA_re-assembly_contigs.fa_assembly.RAST.CDS.69_mRNA and bin25_IDBA_re-assembly_contigs.fa_assembly.RAST.CDS.69

20. 10-Formyltetrahydrofolate:5'-phosphoribosylglycinamide formyltransferase, EC 2.1.2.2
   10-Formyltetrahydrofolate + GAR <-> H+ + Tetrahydrofolate + N-Formyl-GAR  (cytosol)
   Genes: bin25_IDBA_re-assembly_contigs.fa_assembly.RAST.CDS.79 and bin25_IDBA_re-assembly_contigs.fa_assembly.RAST.CDS.79_mRNA

21. 10-Formyltetrahydrofolate:5'-phosphoribosyl-5-amino-4-imidazolecarboxamide formyltransferase, EC 2.1.2.3
   10-Formyltetrahydrofolate + AICAR <-> Tetrahydrofolate + FAICAR  (cytosol)
   Genes: bin25_IDBA_re-assembly_contigs.fa_assembly.RAST.CDS.1405 and bin25_IDBA_re-assembly_contigs.fa_assembly.RAST.CDS.1081

22. IMP 1,2-hydrolase (decyclizing), EC 3.5.4.10, 2.1.2.3
   H2O + IMP <-> FAICAR  (cytosol)
   Genes: bin25_IDBA_re-assembly_contigs.fa_assembly.RAST.CDS.1405 and bin25_IDBA_re-assembly_contigs.fa_assembly.RAST.CDS.1081

23. 5'-Phosphoribosylformylglycinamide:L-glutamine amido-ligase (ADP-forming), EC 6.3.5.3
   H2O + ATP + L-Glutamine + N-Formyl-GAR -> ADP + Phosphate + L-Glutamate + H+ + 5'-Phosphoribosylformylglycinamidine  (cytosol)
   Genes: bin25_IDBA_re-assembly_contigs.fa_assembly.RAST.CDS.1190

24. 2-(Formamido)-N1-(5-phosphoribosyl)acetamidine cyclo-ligase (ADP-forming), EC 6.3.3.1
   ATP + 5'-Phosphoribosylformylglycinamidine -> ADP + Phosphate + H+ + AIR  (cytosol)
   Genes: bin25_IDBA_re-assembly_contigs.fa_assembly.RAST.CDS.554 and bin25_IDBA_re-assembly_contigs.fa_assembly.RAST.CDS.554_mRNA

25. Inosine 5'-monophosphate phosphohydrolase, EC 3.1.3.99, 3.1.3.5
   H2O + IMP -> Phosphate + Inosine  (cytosol)
   Genes: (bin25_IDBA_re-assembly_contigs.fa_assembly.RAST.CDS.1626 and bin25_IDBA_re-assembly_contigs.fa_assembly.RAST.CDS.1626_mRNA and bin25_IDBA_re-assembly_contigs.fa_assembly.RAST.CDS.661 and bin25_IDBA_re-assembly_contigs.fa_assembly.RAST.CDS.1829_mRNA and bin25_IDBA_re-assembly_contigs.fa_assembly.RAST.CDS.1817 and bin25_IDBA_re-assembly_contigs.fa_assembly.RAST.CDS.1828 and bin25_IDBA_re-assembly_contigs.fa_assembly.RAST.CDS.1829 and bin25_IDBA_re-assembly_contigs.fa_assembly.RAST.CDS.1828_mRNA and bin25_IDBA_re-assembly_contigs.fa_assembly.RAST.CDS.1817_mRNA) or (bin25_IDBA_re-assembly_contigs.fa_assembly.RAST.CDS.73_mRNA and bin25_IDBA_re-assembly_contigs.fa_assembly.RAST.CDS.73)

26. IMP:NAD+ oxidoreductase, EC 1.1.1.205
   H2O + NAD + IMP <-> NADH + H+ + XMP  (cytosol)
   Genes: bin25_IDBA_re-assembly_contigs.fa_assembly.RAST.CDS.1809

27. Xanthosine 5'-phosphate phosphohydrolase, EC 3.1.3.5
   H2O + XMP -> Phosphate + Xanthosine  (cytosol)
   Genes: (bin25_IDBA_re-assembly_contigs.fa_assembly.RAST.CDS.1626 and bin25_IDBA_re-assembly_contigs.fa_assembly.RAST.CDS.1626_mRNA and bin25_IDBA_re-assembly_contigs.fa_assembly.RAST.CDS.661 and bin25_IDBA_re-assembly_contigs.fa_assembly.RAST.CDS.1829_mRNA and bin25_IDBA_re-assembly_contigs.fa_assembly.RAST.CDS.1817 and bin25_IDBA_re-assembly_contigs.fa_assembly.RAST.CDS.1828 and bin25_IDBA_re-assembly_contigs.fa_assembly.RAST.CDS.1829 and bin25_IDBA_re-assembly_contigs.fa_assembly.RAST.CDS.1828_mRNA and bin25_IDBA_re-assembly_contigs.fa_assembly.RAST.CDS.1817_mRNA) or (bin25_IDBA_re-assembly_contigs.fa_assembly.RAST.CDS.73_mRNA and bin25_IDBA_re-assembly_contigs.fa_assembly.RAST.CDS.73)

28. Xanthosine:orthophosphate ribosyltransferase, EC 2.4.2.1, 2.4.2.-
   Phosphate + Xanthosine <-> XAN + Ribose 1-phosphate  (cytosol)
   Genes: bin25_IDBA_re-assembly_contigs.fa_assembly.RAST.CDS.1310_mRNA and bin25_IDBA_re-assembly_contigs.fa_assembly.RAST.CDS.2521 and bin25_IDBA_re-assembly_contigs.fa_assembly.RAST.CDS.1911_mRNA and bin25_IDBA_re-assembly_contigs.fa_assembly.RAST.CDS.2521_mRNA and bin25_IDBA_re-assembly_contigs.fa_assembly.RAST.CDS.1911 and bin25_IDBA_re-assembly_contigs.fa_assembly.RAST.CDS.1310

29. Deoxyinosine:orthophosphate ribosyltransferase, EC 2.4.2.1, 2.4.2.4
   Phosphate + Deoxyinosine <-> HYXN + deoxyribose-1-phosphate  (cytosol)
   Genes: bin25_IDBA_re-assembly_contigs.fa_assembly.RAST.CDS.1310_mRNA and bin25_IDBA_re-assembly_contigs.fa_assembly.RAST.CDS.2521 and bin25_IDBA_re-assembly_contigs.fa_assembly.RAST.CDS.1911_mRNA and bin25_IDBA_re-assembly_contigs.fa_assembly.RAST.CDS.2521_mRNA and bin25_IDBA_re-assembly_contigs.fa_assembly.RAST.CDS.1911 and bin25_IDBA_re-assembly_contigs.fa_assembly.RAST.CDS.1310

30. guanosine-3',5'-bis(diphosphate) 3'-diphosphohydrolase, EC 3.1.7.2
   H2O + Guanosine 3',5'-bis(diphosphate) -> PPi + GDP  (cytosol)
   Genes: bin25_IDBA_re-assembly_contigs.fa_assembly.RAST.CDS.239 and bin25_IDBA_re-assembly_contigs.fa_assembly.RAST.CDS.1270

31. ATP:AMP phosphotransferase, EC 2.7.4.3
   ATP + AMP + H+ <-> 2 ADP  (cytosol)
   Genes: bin25_IDBA_re-assembly_contigs.fa_assembly.RAST.CDS.2137_mRNA and bin25_IDBA_re-assembly_contigs.fa_assembly.RAST.CDS.2137

32. ATP:GDP phosphotransferase, EC 2.7.4.6
   ATP + GDP <-> ADP + GTP  (cytosol)
   Genes: bin25_IDBA_re-assembly_contigs.fa_assembly.RAST.CDS.1864 and bin25_IDBA_re-assembly_contigs.fa_assembly.RAST.CDS.1864_mRNA

33. Adenosine 5'-monophosphate phosphohydrolase, EC 3.1.3.5
   H2O + AMP -> Phosphate + Adenosine  (cytosol)
   Genes: (bin25_IDBA_re-assembly_contigs.fa_assembly.RAST.CDS.1626 and bin25_IDBA_re-assembly_contigs.fa_assembly.RAST.CDS.1626_mRNA and bin25_IDBA_re-assembly_contigs.fa_assembly.RAST.CDS.661 and bin25_IDBA_re-assembly_contigs.fa_assembly.RAST.CDS.1829_mRNA and bin25_IDBA_re-assembly_contigs.fa_assembly.RAST.CDS.1817 and bin25_IDBA_re-assembly_contigs.fa_assembly.RAST.CDS.1828 and bin25_IDBA_re-assembly_contigs.fa_assembly.RAST.CDS.1829 and bin25_IDBA_re-assembly_contigs.fa_assembly.RAST.CDS.1828_mRNA and bin25_IDBA_re-assembly_contigs.fa_assembly.RAST.CDS.1817_mRNA) or (bin25_IDBA_re-assembly_contigs.fa_assembly.RAST.CDS.73_mRNA and bin25_IDBA_re-assembly_contigs.fa_assembly.RAST.CDS.73)

34. Adenosine aminohydrolase, EC 3.5.4.4
   H2O + H+ + Adenosine -> NH3 + Inosine  (cytosol)
   Genes: bin25_IDBA_re-assembly_contigs.fa_assembly.RAST.CDS.2373 and bin25_IDBA_re-assembly_contigs.fa_assembly.RAST.CDS.2373_mRNA

35. 5-carboxyamino-1-(5-phospho-D-ribosyl)imidazole carboxymutase, EC 5.4.99.18
   5-phosphoribosyl-5-carboxyaminoimidazole <-> 5'-Phosphoribosyl-4-carboxy-5-aminoimidazole  (cytosol)
   Genes: bin25_IDBA_re-assembly_contigs.fa_assembly.RAST.CDS.1324 and bin25_IDBA_re-assembly_contigs.fa_assembly.RAST.CDS.1324_mRNA

36. 1-(5-Phosphoribosyl)-5-amino-4-carboxyimidazole:L-aspartate ligase (ADP-forming), EC 6.3.2.6
   ATP + L-Aspartate + 5'-Phosphoribosyl-4-carboxy-5-aminoimidazole -> ADP + Phosphate + H+ + SAICAR  (cytosol)
   Genes: bin25_IDBA_re-assembly_contigs.fa_assembly.RAST.CDS.1260 and bin25_IDBA_re-assembly_contigs.fa_assembly.RAST.CDS.1260_mRNA

37. ATP:IDP phosphotransferase, EC 2.7.4.6
   ATP + IDP <-> ADP + ITP  (cytosol)
   Genes: bin25_IDBA_re-assembly_contigs.fa_assembly.RAST.CDS.1864 and bin25_IDBA_re-assembly_contigs.fa_assembly.RAST.CDS.1864_mRNA

38. Inosine 5'-triphosphate pyrophosphohydrolase, EC 3.6.1.8, 3.6.1.19, 3.6.1.-
   H2O + ITP -> PPi + 2 H+ + IMP  (cytosol)
   Genes: bin25_IDBA_re-assembly_contigs.fa_assembly.RAST.CDS.80

39. GTP:pyruvate 2-O-phosphotransferase, EC 2.7.1.40
   Pyruvate + GTP -> GDP + Phosphoenolpyruvate + H+  (cytosol)
   Genes: bin25_IDBA_re-assembly_contigs.fa_assembly.RAST.CDS.2171 and bin25_IDBA_re-assembly_contigs.fa_assembly.RAST.CDS.2473 and bin25_IDBA_re-assembly_contigs.fa_assembly.RAST.CDS.2473_mRNA and bin25_IDBA_re-assembly_contigs.fa_assembly.RAST.CDS.2171_mRNA

40. dGTP:pyruvate 2-O-phosphotransferase, EC 2.7.1.40
   Pyruvate + dGTP <-> Phosphoenolpyruvate + H+ + dGDP  (cytosol)
   Genes: bin25_IDBA_re-assembly_contigs.fa_assembly.RAST.CDS.2171 and bin25_IDBA_re-assembly_contigs.fa_assembly.RAST.CDS.2473 and bin25_IDBA_re-assembly_contigs.fa_assembly.RAST.CDS.2473_mRNA and bin25_IDBA_re-assembly_contigs.fa_assembly.RAST.CDS.2171_mRNA

41. dATP:pyruvate 2-O-phosphotransferase, EC 2.7.1.40
   Pyruvate + dATP <-> Phosphoenolpyruvate + H+ + dADP  (cytosol)
   Genes: bin25_IDBA_re-assembly_contigs.fa_assembly.RAST.CDS.2171 and bin25_IDBA_re-assembly_contigs.fa_assembly.RAST.CDS.2473 and bin25_IDBA_re-assembly_contigs.fa_assembly.RAST.CDS.2473_mRNA and bin25_IDBA_re-assembly_contigs.fa_assembly.RAST.CDS.2171_mRNA

42. ATP:dAMP phosphotransferase, EC 2.7.4.11, 2.7.4.3
   ATP + H+ + dAMP <-> ADP + dADP  (cytosol)
   Genes: bin25_IDBA_re-assembly_contigs.fa_assembly.RAST.CDS.2137_mRNA and bin25_IDBA_re-assembly_contigs.fa_assembly.RAST.CDS.2137

43. ATP:dADP phosphotransferase, EC 2.7.4.6
   ATP + dADP <-> ADP + dATP  (cytosol)
   Genes: bin25_IDBA_re-assembly_contigs.fa_assembly.RAST.CDS.1864 and bin25_IDBA_re-assembly_contigs.fa_assembly.RAST.CDS.1864_mRNA

44. ATP:(d)GMP phosphotransferase, EC 2.7.4.12, 2.7.4.8
   ATP + H+ + dGMP <-> ADP + dGDP  (cytosol)
   Genes: bin25_IDBA_re-assembly_contigs.fa_assembly.RAST.CDS.1700_mRNA and bin25_IDBA_re-assembly_contigs.fa_assembly.RAST.CDS.1700

45. ATP:dGDP phosphotransferase, EC 2.7.4.6
   ATP + dGDP <-> ADP + dGTP  (cytosol)
   Genes: bin25_IDBA_re-assembly_contigs.fa_assembly.RAST.CDS.1864 and bin25_IDBA_re-assembly_contigs.fa_assembly.RAST.CDS.1864_mRNA

46. dGTP triphosphohydrolase, EC 3.1.5.1
   H2O + dGTP <-> Deoxyguanosine + Triphosphate  (cytosol)
   Genes: bin25_IDBA_re-assembly_contigs.fa_assembly.RAST.CDS.1257_mRNA and bin25_IDBA_re-assembly_contigs.fa_assembly.RAST.CDS.1257

47. 2'-Deoxyguanosine 5'-triphosphate diphosphohydrolase, EC 3.6.1.19, 3.6.1.-
   H2O + dGTP -> PPi + 2 H+ + dGMP  (cytosol)
   Genes: bin25_IDBA_re-assembly_contigs.fa_assembly.RAST.CDS.187_mRNA and bin25_IDBA_re-assembly_contigs.fa_assembly.RAST.CDS.187

48. 2'-Deoxyguanosine 5'-monophosphate phosphohydrolase, EC 3.1.3.5
   H2O + dGMP -> Phosphate + Deoxyguanosine  (cytosol)
   Genes: (bin25_IDBA_re-assembly_contigs.fa_assembly.RAST.CDS.1626 and bin25_IDBA_re-assembly_contigs.fa_assembly.RAST.CDS.1626_mRNA and bin25_IDBA_re-assembly_contigs.fa_assembly.RAST.CDS.661 and bin25_IDBA_re-assembly_contigs.fa_assembly.RAST.CDS.1829_mRNA and bin25_IDBA_re-assembly_contigs.fa_assembly.RAST.CDS.1817 and bin25_IDBA_re-assembly_contigs.fa_assembly.RAST.CDS.1828 and bin25_IDBA_re-assembly_contigs.fa_assembly.RAST.CDS.1829 and bin25_IDBA_re-assembly_contigs.fa_assembly.RAST.CDS.1828_mRNA and bin25_IDBA_re-assembly_contigs.fa_assembly.RAST.CDS.1817_mRNA) or (bin25_IDBA_re-assembly_contigs.fa_assembly.RAST.CDS.73_mRNA and bin25_IDBA_re-assembly_contigs.fa_assembly.RAST.CDS.73)

49. ATP:GTP 3'-diphosphotransferase, EC 2.7.6.5
   ATP + GTP -> AMP + 2 H+ + Guanosine 5'-triphosphate,3'-diphosphate  (cytosol)
   Genes: bin25_IDBA_re-assembly_contigs.fa_assembly.RAST.CDS.239 and bin25_IDBA_re-assembly_contigs.fa_assembly.RAST.CDS.1270

50. ATP diphosphate-lyase (cyclizing; 3',5'-cyclic-AMP-forming), EC 4.6.1.1
   ATP -> PPi + H+ + cAMP  (cytosol)
   Genes: bin25_IDBA_re-assembly_contigs.fa_assembly.RAST.CDS.1017 and bin25_IDBA_re-assembly_contigs.fa_assembly.RAST.CDS.1017_mRNA

51. 2',3'-Cyclic AMP 3'-nucleotidohydrolase, EC 3.1.4.16
   H2O + 2',3'-Cyclic AMP -> H+ + 3'-AMP  (cytosol)
   Genes: bin25_IDBA_re-assembly_contigs.fa_assembly.RAST.CDS.661

52. 2',3'-Cyclic GMP 3'-nucleotidohydrolase, EC 3.1.4.16
   H2O + 2',3'-Cyclic GMP -> H+ + Gp  (cytosol)
   Genes: bin25_IDBA_re-assembly_contigs.fa_assembly.RAST.CDS.661

53. GTP phosphohydrolase (vesicle-releasing), EC 3.6.1.5, 3.6.5.4, 3.6.1.15, 3.6.5.5, 3.6.5.3, 3.6.5.1, 3.6.5.2, 3.6.5.6
   H2O + GTP -> Phosphate + GDP + H+  (cytosol)
   Genes: bin25_IDBA_re-assembly_contigs.fa_assembly.RAST.CDS.445 and bin25_IDBA_re-assembly_contigs.fa_assembly.RAST.CDS.445_mRNA

54. 2'-Deoxyadenosine 5'-monophosphate phosphohydrolase, EC 3.1.3.5
   H2O + dAMP -> Phosphate + Deoxyadenosine  (cytosol)
   Genes: (bin25_IDBA_re-assembly_contigs.fa_assembly.RAST.CDS.1626 and bin25_IDBA_re-assembly_contigs.fa_assembly.RAST.CDS.1626_mRNA and bin25_IDBA_re-assembly_contigs.fa_assembly.RAST.CDS.661 and bin25_IDBA_re-assembly_contigs.fa_assembly.RAST.CDS.1829_mRNA and bin25_IDBA_re-assembly_contigs.fa_assembly.RAST.CDS.1817 and bin25_IDBA_re-assembly_contigs.fa_assembly.RAST.CDS.1828 and bin25_IDBA_re-assembly_contigs.fa_assembly.RAST.CDS.1829 and bin25_IDBA_re-assembly_contigs.fa_assembly.RAST.CDS.1828_mRNA and bin25_IDBA_re-assembly_contigs.fa_assembly.RAST.CDS.1817_mRNA) or (bin25_IDBA_re-assembly_contigs.fa_assembly.RAST.CDS.73_mRNA and bin25_IDBA_re-assembly_contigs.fa_assembly.RAST.CDS.73)

55. Deoxyadenosine aminohydrolase, EC 3.5.4.4
   H2O + H+ + Deoxyadenosine -> NH3 + Deoxyinosine  (cytosol)
   Genes: bin25_IDBA_re-assembly_contigs.fa_assembly.RAST.CDS.2373 and bin25_IDBA_re-assembly_contigs.fa_assembly.RAST.CDS.2373_mRNA

56. GTP diphosphohydrolase (diphosphate-forming), EC 3.6.1.8, 3.6.1.19
   H2O + GTP -> PPi + 2 H+ + GMP  (cytosol)
   Genes: bin25_IDBA_re-assembly_contigs.fa_assembly.RAST.CDS.187_mRNA and bin25_IDBA_re-assembly_contigs.fa_assembly.RAST.CDS.187

57. 2'-Deoxyguanosine 5'-diphosphate:oxidized-thioredoxin 2'-oxidoreductase, EC 1.17.4.1
   GDP + trdrd -> H2O + dGDP + trdox  (cytosol)
   Genes: bin25_IDBA_re-assembly_contigs.fa_assembly.RAST.CDS.89 and bin25_IDBA_re-assembly_contigs.fa_assembly.RAST.CDS.208 and bin25_IDBA_re-assembly_contigs.fa_assembly.RAST.CDS.757

58. ATP diphosphohydrolase (diphosphate-forming), EC 3.6.1.8
   H2O + ATP -> PPi + AMP + 2 H+  (cytosol)
   Genes: bin25_IDBA_re-assembly_contigs.fa_assembly.RAST.CDS.187_mRNA and bin25_IDBA_re-assembly_contigs.fa_assembly.RAST.CDS.187

59. ATP:dIDP phosphotransferase, EC 2.7.4.6
   ATP + dIDP <-> ADP + dITP  (cytosol)
   Genes: bin25_IDBA_re-assembly_contigs.fa_assembly.RAST.CDS.1864 and bin25_IDBA_re-assembly_contigs.fa_assembly.RAST.CDS.1864_mRNA

60. 2'-Deoxyinosine-5'-triphosphate pyrophosphohydrolase, EC 3.6.1.19, 3.6.1.-
   H2O + dITP -> PPi + 2 H+ + dIMP  (cytosol)
   Genes: bin25_IDBA_re-assembly_contigs.fa_assembly.RAST.CDS.80

61. rxn04457
   5-Hydroxy-2-oxo-4-ureido-2,5-dihydro-1H-imidazole-5-carboxylate -> CO2 + (R)-Allantoin  (cytosol)

62. ATP hydrolysis, EC 3.6.3.12, 3.6.3.20, 3.6.3.6, 3.6.3.29, 3.6.3.8, 3.6.3.24, 3.6.1.8, 3.6.3.3, 3.6.3.52, 3.6.3.5, 3.6.3.23, 3.6.3.17, 3.6.1.15, 3.6.3.42, 3.6.3.39, 3.6.4.11, 3.6.3.21, 3.6.3.44, 3.6.3.15, 3.6.3.19, 3.6.3.26, 3.6.3.35, 3.6.3.1, 3.6.3.2, 3.6.3.33, 3.6.4.12, 3.6.3.7, 3.6.3.47, 3.6.3.37, 3.6.4.10, 3.6.3.50, 3.6.3.32, 3.6.3.25, 3.6.3.36, 3.6.3.4, 3.6.3.10, 3.6.3.41, 3.6.3.43, 3.6.3.30, 3.6.1.3, 3.6.3.38, 3.6.4.4, 3.6.4.7, 3.6.3.34, 3.6.3.53, 3.6.3.46, 3.6.3.9, 3.6.4.5, 3.6.4.8, 3.6.3.11, 3.6.4.13, 3.6.3.40, 3.6.3.18, 3.6.4.9, 3.6.3.14, 3.6.3.27, 3.6.1.5, 3.6.3.51, 3.6.4.6, 3.6.3.48, 3.6.3.54, 3.6.3.31, 3.6.3.22, 3.6.3.28, 3.6.3.49, 3.6.3.55, 3.6.4.3, 3.6.3.16, 3.6.4.1, 3.6.4.2
   ATP + H2O -> ADP + Phosphate + H+  (cytosol)

63. 2'-Deoxyadenosine 5'-diphosphate:oxidized-thioredoxin 2'-oxidoreductase, EC 1.17.4.1
   ADP + trdrd -> H2O + dADP + trdox  (cytosol)

Subsystem: Purine metabolism